Exchange/demand reaction in Bacillus cereus BAG1X1 1
Subsystem of AGORA2 Bacillus cereus BAG1X1 1, a genome-scale metabolic model of Bacillus cereus BAG1X1 1, version 2.01. It holds 208 reactions and 141 genes.

1. Demand for ATP, Cytosolic
   ATP + Water → ADP + proton + hydrogenphosphate  (cytosol)

2. DNA replication
   → DNA replication  (cytosol)
   Genes: (ICC_RS08590 or WP_016080527.1) and ICC_RS00250 and ICC_RS07375 and ICC_RS29400 and ICC_RS04835 and (WP_001282866.1 or ICC_RS00370) and ICC_RS06040 and ICC_RS08515 and ICC_RS09780 and ICC_RS29395 and (ICC_RS00390 or ICC_RS14150 or ICC_RS25655) and (ICC_RS15915 or ICC_RS19940 or ICC_RS25145 or ICC_RS26405 or ICC_RS26195 or ICC_RS23855 or ICC_RS32570 or ICC_RS09125) and ICC_RS09785 and unknown gene and (WP_016080262.1 or ICC_RS25900 or ICC_RS06180 or ICC_RS25935) and (ICC_RS00375 or WP_000435980.1) and ICC_RS00300 and unknown gene and (WP_000428018.1 or ICC_RS00395) and ICC_RS08410 and (ICC_RS07380 or WP_000375171.1) and (ICC_RS32340 or ICC_RS00475 or ICC_RS16695 or WP_043316779.1 or WP_000982013.1 or WP_000981963.1) and ICC_RS04710

3. Protein biosynthesis
   → Protein biosynthesis  (cytosol)
   Genes: ICC_RS31315 and ICC_RS31365 and ICC_RS04920 and ICC_RS08620 and ICC_RS05450 and ICC_RS04460 and ICC_RS31335 and ICC_RS08715 and ICC_RS08535 and ICC_RS04865 and ICC_RS31295 and ICC_RS31355 and ICC_RS05375 and ICC_RS31340 and ICC_RS29330 and ICC_RS31345 and ICC_RS31380 and ICC_RS00480 and ICC_RS31470 and ICC_RS31265 and (ICC_RS21550 or ICC_RS11175) and ICC_RS31220 and ICC_RS06045 and ICC_RS08555 and ICC_RS31300 and ICC_RS31190 and ICC_RS31385 and (ICC_RS04440 or ICC_RS02415) and ICC_RS00495 and (WP_016080513.1 or ICC_RS08420) and ICC_RS31410 and ICC_RS05650 and ICC_RS05440 and (ICC_RS08215 or ICC_RS16645) and ICC_RS31280 and ICC_RS04000 and ICC_RS00215 and ICC_RS04930 and (ICC_RS05725 or ICC_RS32535) and ICC_RS00335 and ICC_RS31195 and ICC_RS31360 and (ICC_RS01050 or ICC_RS16660) and ICC_RS00010 and ICC_RS29325 and ICC_RS04860 and ICC_RS31270 and ICC_RS00470 and (ICC_RS05945 or ICC_RS06315) and ICC_RS31290 and ICC_RS31420 and ICC_RS31305 and ICC_RS31235 and ICC_RS31415 and ICC_RS08075 and ICC_RS08465 and ICC_RS31325 and ICC_RS31310 and ICC_RS31320 and ICC_RS31240 and (ICC_RS15870 or ICC_RS04850) and (ICC_RS00080 or WP_016079512.1) and ICC_RS06110 and ICC_RS31275 and unknown gene and ICC_RS01210 and ICC_RS31285 and ICC_RS04925 and ICC_RS31350 and unknown gene and ICC_RS31230 and ICC_RS29335 and ICC_RS31330 and ICC_RS00400 and unknown gene and (ICC_RS05655 or ICC_RS16615) and ICC_RS31460

4. RNA transcription
   → RNA transcription  (cytosol)
   Genes: ICC_RS31395 and ICC_RS31225 and ICC_RS08550 and ICC_RS31400 and (WP_000764066.1 or ICC_RS06185) and unknown gene and (WP_000726621.1 or ICC_RS00405) and ICC_RS19810 and unknown gene and ICC_RS00535 and ICC_RS00530 and (WP_016080522.1 or ICC_RS08510) and ICC_RS08675

Boundary reactions, cytosol, leaves the system: 2-(Hydroxymethyl)phenol; 4-Hydroxy-benzyl alcohol; 5-deoxyribose; 5-Methylthio-D-ribose; S-Adenosyl-4-methylthio-2-oxobutanoate; Hydroquinone; Sodium; Biotin; 5-Deoxyadenosine; teichuronic acid (GlcA + GalNac, 45 repeating unit); [ThiS protein].

Boundary reactions, cytosol, both ways: 4,5-dihydroxy-2,3-pentanedione; Produced biomass; Peptidoglycan polymer (n-1 subunits); Sulfur; Thiocarboxy-[ThiS protein].

Boundary reactions, extracellular space, both ways: 2-Hydroxyphenylacetate; 2-Oxobutanoate; (3,4-dihydroxyphenyl)acetate; 4-Aminobutanoate; 5-Aminosalicylic Acid (Mesalamine); 5-Fluorouracil; 7-Aminoclonazepam; chenodeoxycholate; L-cysteate(1-); Tyr-194 of apo-glycogenin protein (primer for glycogen synthesis); Acetate; N-Acetyl-5-Aminosalicylic Acid; Acetoacetate; Acetaldehyde; N-acetyl-D-glucosamine; N-Acetylisoniazid; (R)-Acetoin; Adenosine; Adenosylcobalamin; D-alanine; L-alanine; L-alanyl-L-aspartate; L-alanyl-L-glutamine; L-alanyl-L-glutamate; L-alanylglycine; L-alanyl-L-histidine; L-alanyl-L-leucine; L-alanyl-L-threonine; 7-Amino Nitrozepam; Arbutin; L-arginine; Arsenobetaine; L-asparagine; arsenite; arsenate; L-aspartate; (R)-3-hydroxybutyrate; R R 2 3 Butanediol; Biotin; Butyrate; butanesulfonate; benzoate; Benzamide; calcium(2+); Cadmium; cellobiose; L-cysteinylglycine; Chloramphenicol; Choline; Cholate; Citrate; Chloride; Carbon dioxide; Co2+; crotonobetaine; Cu2+; L-cysteine; Clonazepam; deoxycholic acid; Dextrin; Gemcitabine; 2,2-Difluorodeoxyuridine; glycochenodeoxycholate; 2-deoxy-D-ribose; ethanesulfonate; Ethanol; 5-Fluorocytosine; Fe2+; Fe3+; Ferrichrome; Folate; Formate; D-Fructose; galactitol; D-Glucosamine; gamma-butyrobetaine; glycolaldehyde; glycocholate; D-glucose; D-gluconate; L-glutamine; L-glutamate; Glycine; Glycyl-L-asparagine; Glycyl-L-aspartate; glycine betaine; Glycerol; Glycerol 3-phosphate; Gly-Cys; Glycyl-L-glutamine; Glycyl-L-glutamate; glycogen, structure 2 (glycogenin-1,6-{7[1,4-Glc], 4[1,4-Glc]}); glycogen, structure 4 (glycogenin-1,6-{2[1,4-Glc], [1,4-Glc]}); glycogen, structure 5 (glycogenin-2[1,4-Glc]); Glycylleucine; Glycyl-L-methionine; Glycylphenylalanine; Glycylproline; Glycyl-L-tyrosine; proton; Water; Hydrogen sulfide; hexanesulfonate; Hg2+; L-histidine; Hypoxanthine; L-isoleucine; Isethionic acid; Isoniazid; potassium; Kestose (2 fru, 1 glc inulin-type fructo-oligosaccharide); Kestopentaose (4 fru, 1 glc inulin-type fructo-oligosaccharide); Kestotetraose (3 fru, 1 glc inulin-type fructo-oligosaccharide); D-lactate; L-lactate; L-leucine; L-lysine; Maltose; Maltohexaose; maltotriose; D-Mannose; methanol; D-Methionine; L-methionine; L-methionyl-L-alanine; L-methionine-R-sulfoxide; L-Methionine Sulfoxide; magnesium; Mn2+; D-Mannitol; Molybdate; 3-(n-Morpholino)Propanesulfonic Acid; Menaquinone 7; Menaquinone 8; methanesulfonate; Sodium; Nicotinate; Nitrosochloramphenicol; Ammonium; nickel; NMN; Nitrite; Nitrate; Nitrazepam, Benzalin, Neozepam; O2; Ornithine; Orotate; oxalate(2-); Lead; L-phenylalanine.

Boundary reactions, extracellular space, both ways: Protoheme; hydrogenphosphate; Pimelate; (R)-Pantothenate; Diphosphate; L-proline; Putrescine; Pyruvate; R406; R788 (Fostamatinib); D-ribose; Riboflavin; Salicin; D-glucitol; D-serine; L-serine; sulfate; Spermidine; starch, structure 1 (1,6-{7[1,4-Glc], 4[1,4-Glc]}); starch, structure 2 (1,6-{2[1,4-Glc], [1,4-Glc]}); Succinate; Sucrose; sulfoacetate; Taurine; taurocholate; taurochenodeoxycholate; Taurodeoxycholic acid; Thiamin; L-threonine; Trehalose; L-tryptophan; thiosulfate(2-); L-tyrosine; uracil; Urea; L-valine; Xanthine; Zinc.